E_coli_UTI89 (behzadk/ParaGEM): Transport, Inner Membrane (part 2 of 2)
Organism: an organism or community that the file does not name
313 reactions and 277 genes.
The model file names no subsystems; reactions are grouped by the subsystem or pathway that their identifiers have in BiGG, VMH, KEGG or MetaCyc, so a group may be only a fragment of its pathway.

167. L-idonate transport via proton symport, reversible (periplasm), EC 3.6.3
   H+ [periplasm] + L-Idonate [periplasm] <-> H+ [cytosol] + L-Idonate [cytosol]
   Genes: ABE10276_1

168. L-isoleucine transport via ABC system (periplasm)
   ATP [cytosol] + H2O [cytosol] + L-Isoleucine [periplasm] -> ADP [cytosol] + H+ [cytosol] + L-Isoleucine [cytosol] + Phosphate [cytosol]
   Genes: (ABE09154_1 and ABE09155_1 and ABE09156_1 and ABE09157_1) or (ABE09390_1 and ABE09391_1 and ABE09392_1 and ABE09393_1 and ABE09398_1)

169. L-isoleucine reversible transport via proton symport (periplasm)
   H+ [periplasm] + L-Isoleucine [periplasm] <-> H+ [cytosol] + L-Isoleucine [cytosol]
   Genes: ABE05924_1

170. Na+/myo-inositol symporter (periplasm)
   Myo-Inositol [periplasm] + Sodium [periplasm] -> Myo-Inositol [cytosol] + Sodium [cytosol]
   Genes: ABE09660_1

171. Inosine transport in via proton symport (periplasm)
   H+ [periplasm] + Inosine [periplasm] <-> H+ [cytosol] + Inosine [cytosol]
   Genes: ABE08198_1 or ABE08803_1

172. Isethionate transport via ABC system (periplasm)
   ATP [cytosol] + H2O [cytosol] + Isethionic acid [periplasm] -> ADP [cytosol] + H+ [cytosol] + Isethionic acid [cytosol] + Phosphate [cytosol]
   Genes: (ABE05885_1 and ABE05886_1 and ABE05887_1) or (ABE06490_1 and ABE06491_1 and ABE06493_1)

173. KDO(2)-lipid IV A transport via ABC system (periplasm)
   ATP [cytosol] + H2O [cytosol] + KDO(2)-lipid IV(A) [cytosol] -> ADP [cytosol] + H+ [cytosol] + Phosphate [cytosol] + KDO(2)-lipid IV(A) [periplasm]
   Genes: ABE05977_1 or ABE06470_1

174. L-alanyl-D-glutamate transport in via proton symport (periplasm)
   L-alanine-D-glutamate [periplasm] + H+ [periplasm] -> L-alanine-D-glutamate [cytosol] + H+ [cytosol]
   Genes: ABE06200_1 or ABE07303_1 or ABE09444_1 or ABE10135_1

175. L-alanyl-L-glutamate transport in via proton symport (periplasm)
   L-alanine-L-glutamate [periplasm] + H+ [periplasm] -> L-alanine-L-glutamate [cytosol] + H+ [cytosol]
   Genes: ABE06200_1 or ABE07303_1 or ABE09444_1 or ABE10135_1

176. L-leucine transport via ABC system (periplasm)
   ATP [cytosol] + H2O [cytosol] + L-Leucine [periplasm] -> ADP [cytosol] + H+ [cytosol] + L-Leucine [cytosol] + Phosphate [cytosol]
   Genes: (ABE09154_1 and ABE09155_1 and ABE09156_1 and ABE09157_1) or (ABE09390_1 and ABE09391_1 and ABE09392_1 and ABE09393_1 and ABE09394_1) or (ABE09390_1 and ABE09391_1 and ABE09392_1 and ABE09393_1 and ABE09398_1)

177. L-leucine reversible transport via proton symport (periplasm)
   H+ [periplasm] + L-Leucine [periplasm] <-> H+ [cytosol] + L-Leucine [cytosol]
   Genes: ABE05924_1

178. Lipoate transport via proton symport (periplasm)
   H+ [periplasm] + Lipoate [periplasm] -> H+ [cytosol] + Lipoate [cytosol]

179. L-lactate reversible transport via proton symport (periplasm)
   H+ [periplasm] + L-Lactate [periplasm] <-> H+ [cytosol] + L-Lactate [cytosol]
   Genes: ABE08838_1 or ABE09572_1

180. L-Lyxose transport via proton symport (periplasm)
   H+ [periplasm] + L-Lyxose [periplasm] -> H+ [cytosol] + L-Lyxose [cytosol]
   Genes: ABE09902_1

181. D-Malate transport via proton symport (2 H) (periplasm)
   2 H+ [periplasm] + D-Malate [periplasm] -> 2 H+ [cytosol] + D-Malate [cytosol]
   Genes: ABE09489_1

182. Malate transport via proton symport (2 H) (periplasm)
   2 H+ [periplasm] + L-Malate [periplasm] -> 2 H+ [cytosol] + L-Malate [cytosol]
   Genes: ABE09489_1

183. Malate transport via proton symport (3 H) (periplasm)
   3 H+ [periplasm] + L-Malate [periplasm] -> 3 H+ [cytosol] + L-Malate [cytosol]
   Genes: ABE10124_1 or ABE10142_1

184. Maltose transport via ABC system (periplasm), EC 3.6.3.19
   ATP [cytosol] + H2O [cytosol] + Maltose [periplasm] -> ADP [cytosol] + H+ [cytosol] + Maltose [cytosol] + Phosphate [cytosol]
   Genes: ABE10010_1 and ABE10011_1 and ABE10012_1 and ABE10013_1

185. Maltohexaose transport via ABC system (periplasm)
   ATP [cytosol] + H2O [cytosol] + Maltohexaose [periplasm] -> ADP [cytosol] + H+ [cytosol] + Maltohexaose [cytosol] + Phosphate [cytosol]
   Genes: ABE10010_1 and ABE10011_1 and ABE10012_1 and ABE10013_1

186. Maltopentaose transport via ABC system (periplasm)
   ATP [cytosol] + H2O [cytosol] + Maltopentaose [periplasm] -> ADP [cytosol] + H+ [cytosol] + Maltopentaose [cytosol] + Phosphate [cytosol]
   Genes: ABE10010_1 and ABE10011_1 and ABE10012_1 and ABE10013_1

187. Maltotriose transport via ABC system (periplasm), EC 3.6.3
   ATP [cytosol] + H2O [cytosol] + Maltotriose [periplasm] -> ADP [cytosol] + H+ [cytosol] + Maltotriose [cytosol] + Phosphate [cytosol]
   Genes: ABE10010_1 and ABE10011_1 and ABE10012_1 and ABE10013_1

188. Maltotetraose transport via ABC system (periplasm), EC 3.6.3
   ATP [cytosol] + H2O [cytosol] + Maltotetraose [periplasm] -> ADP [cytosol] + H+ [cytosol] + Maltotetraose [cytosol] + Phosphate [cytosol]
   Genes: ABE10010_1 and ABE10011_1 and ABE10012_1 and ABE10013_1

189. Mannose-6-phosphate transport via phosphate antiport (periplasm)
   2 Phosphate [cytosol] + D-Mannose 6-phosphate [periplasm] -> D-Mannose 6-phosphate [cytosol] + 2 Phosphate [periplasm]
   Genes: ABE09649_1

190. 2-O-alpha-mannosyl-D-glycerate transport via PEP:Pyr PTS (periplasm)
   Phosphoenolpyruvate [cytosol] + 2(alpha-D-Mannosyl)-D-glycerate [periplasm] -> 2(alpha-D-Mannosyl-6-phosphate)-D-glycerate [cytosol] + Pyruvate [cytosol]
   Genes: (ABE08184_1 and ABE08209_1 and ABE08210_1) or (ABE08209_1 and ABE08210_1 and ABE09084_1) or (ABE08209_1 and ABE08210_1 and ABE09635_1)

191. D-mannose transport via PEP:Pyr PTS (periplasm)
   Phosphoenolpyruvate [cytosol] + D-Mannose [periplasm] -> D-Mannose 6-phosphate [cytosol] + Pyruvate [cytosol]
   Genes: (ABE08209_1 and ABE09992_1 and ABE09993_1 and ABE09994_1) or (ABE07490_1 and ABE07491_1 and ABE07493_1 and ABE08209_1 and ABE08210_1)

192. Melibiose transport in via antiport (periplasm)
   Melibiose [cytosol] + H+ [periplasm] -> H+ [cytosol] + Melibiose [periplasm]
   Genes: ABE07225_1 or ABE07326_1

193. Methanol reversible transport via diffusion (periplasm)
   Methanol [periplasm] <-> Methanol [cytosol]
   Genes: none (spontaneous)

194. L-methionine transport via ABC system (periplasm)
   ATP [cytosol] + H2O [cytosol] + L-Methionine [periplasm] -> ADP [cytosol] + H+ [cytosol] + L-Methionine [cytosol] + Phosphate [cytosol]
   Genes: (ABE05724_1 and ABE09407_1) or (ABE05723_1 and ABE05724_1 and ABE05725_1) or (ABE09154_1 and ABE09155_1 and ABE09156_1 and ABE09157_1)

195. L-methionine S-oxide transport via ABC system (periplasm)
   ATP [cytosol] + H2O [cytosol] + L-Methionine Sulfoxide [periplasm] -> ADP [cytosol] + H+ [cytosol] + L-Methionine Sulfoxide [cytosol] + Phosphate [cytosol]

196. L-methionine R-oxide transport via ABC system (periplasm)
   ATP [cytosol] + H2O [cytosol] + L-methionine-R-sulfoxide [periplasm] -> ADP [cytosol] + H+ [cytosol] + L-methionine-R-sulfoxide [cytosol] + Phosphate [cytosol]

197. Mannitol transport via PEP:Pyr PTS (periplasm)
   Phosphoenolpyruvate [cytosol] + D-Mannitol [periplasm] -> D-Mannitol 1-phosphate [cytosol] + Pyruvate [cytosol]
   Genes: (ABE08209_1 and ABE08768_1) or (ABE08209_1 and ABE08210_1 and ABE09565_1)

198. Manganese (Mn+2) transport in via proton symport (periplasm)
   H+ [periplasm] + Mn2+ [periplasm] -> H+ [cytosol] + Mn2+ [cytosol]
   Genes: ABE08190_1

199. Methanesulfonate transport via ABC system (periplasm)
   ATP [cytosol] + H2O [cytosol] + Methanesulfonate [periplasm] -> ADP [cytosol] + H+ [cytosol] + Methanesulfonate [cytosol] + Phosphate [cytosol]
   Genes: ABE06490_1 and ABE06491_1 and ABE06493_1

200. Nicotinic acid uptake (periplasm)
   Nicotinate [periplasm] -> Nicotinate [cytosol]

201. NMN permease (periplasm)
   NMN [periplasm] -> NMN [cytosol]
   Genes: ABE06234_1 or ABE10035_1

202. Nitrate transport in via proton symport (periplasm)
   H+ [periplasm] + Nitrate [periplasm] -> H+ [cytosol] + Nitrate [cytosol]
   Genes: ABE06008_1

203. Oxaloacetate transport via proton symport 2 H  periplasm
   2 H+ [periplasm] + Oxaloacetate [periplasm] -> 2 H+ [cytosol] + Oxaloacetate [cytosol]
   Genes: ABE06303_1 or ABE09489_1

204. Orotate transport via proton symport (2 H) (periplasm)
   2 H+ [periplasm] + Orotate [periplasm] -> 2 H+ [cytosol] + Orotate [cytosol]
   Genes: ABE09489_1

205. Phosphatidate transport via ABC system (n-C12:0, periplasm)
   ATP [cytosol] + H2O [cytosol] + 1,2-didodecanoyl-sn-glycerol 3-phosphate [cytosol] -> ADP [cytosol] + H+ [cytosol] + Phosphate [cytosol] + 1,2-didodecanoyl-sn-glycerol 3-phosphate [periplasm]
   Genes: ABE05977_1 or ABE06470_1 or ABE10328_1

206. Phosphatidate transport via ABC system (n-C14:0, periplasm)
   ATP [cytosol] + H2O [cytosol] + 1,2-ditetradecanoyl-sn-glycerol 3-phosphate [cytosol] -> ADP [cytosol] + H+ [cytosol] + Phosphate [cytosol] + 1,2-ditetradecanoyl-sn-glycerol 3-phosphate [periplasm]
   Genes: ABE05977_1 or ABE06470_1 or ABE10328_1

207. Phosphatidate transport via ABC system (n-C14:1, periplasm)
   ATP [cytosol] + H2O [cytosol] + 1,2-ditetradec-7-enoyl-sn-glycerol 3-phosphate [cytosol] -> ADP [cytosol] + H+ [cytosol] + Phosphate [cytosol] + 1,2-ditetradec-7-enoyl-sn-glycerol 3-phosphate [periplasm]
   Genes: ABE05977_1 or ABE06470_1 or ABE10328_1

208. Phosphatidate transport via ABC system (n-C16:0, periplasm)
   ATP [cytosol] + H2O [cytosol] + 1,2-dihexadecanoyl-sn-glycerol 3-phosphate [cytosol] -> ADP [cytosol] + H+ [cytosol] + Phosphate [cytosol] + 1,2-dihexadecanoyl-sn-glycerol 3-phosphate [periplasm]
   Genes: ABE05977_1 or ABE06470_1 or ABE10328_1

209. Phosphatidate transport via ABC system (n-C16:1, periplasm)
   ATP [cytosol] + H2O [cytosol] + 1,2-dihexadec-9-enoyl-sn-glycerol 3-phosphate [cytosol] -> ADP [cytosol] + H+ [cytosol] + Phosphate [cytosol] + 1,2-dihexadec-9-enoyl-sn-glycerol 3-phosphate [periplasm]
   Genes: ABE05977_1 or ABE06470_1 or ABE10328_1

210. Phosphatidate transport via ABC system (n-C18:0, periplasm)
   ATP [cytosol] + H2O [cytosol] + 1,2-dioctadecanoyl-sn-glycerol 3-phosphate [cytosol] -> ADP [cytosol] + H+ [cytosol] + Phosphate [cytosol] + 1,2-dioctadecanoyl-sn-glycerol 3-phosphate [periplasm]
   Genes: ABE05977_1 or ABE06470_1 or ABE10328_1

211. Phosphatidate transport via ABC system (n-C18:1, periplasm)
   ATP [cytosol] + H2O [cytosol] + 1,2-dioctadec-11-enoyl-sn-glycerol 3-phosphate [cytosol] -> ADP [cytosol] + H+ [cytosol] + Phosphate [cytosol] + 1,2-dioctadec-11-enoyl-sn-glycerol 3-phosphate [periplasm]
   Genes: ABE05977_1 or ABE06470_1 or ABE10328_1

212. Phenylacetic acid transport via sodium symport MSF
   Sodium [periplasm] + Phenylacetic acid [periplasm] <-> Sodium [cytosol] + Phenylacetic acid [cytosol]

213. Phosphatidylethanolamine transport via ABC system (n-C12:0, periplasm)
   ATP [cytosol] + H2O [cytosol] + Phosphatidylethanolamine (didodecanoyl, n-C12:0) [cytosol] -> ADP [cytosol] + H+ [cytosol] + Phosphate [cytosol] + Phosphatidylethanolamine (didodecanoyl, n-C12:0) [periplasm]
   Genes: ABE05977_1 or ABE06470_1 or ABE10328_1

214. Phosphatidylethanolamine transport via ABC system (n-C14:0, periplasm)
   ATP [cytosol] + H2O [cytosol] + Phosphatidylethanolamine (ditetradecanoyl, n-C14:0) [cytosol] -> ADP [cytosol] + H+ [cytosol] + Phosphate [cytosol] + Phosphatidylethanolamine (ditetradecanoyl, n-C14:0) [periplasm]
   Genes: ABE05977_1 or ABE06470_1 or ABE10328_1

215. Phosphatidylethanolamine transport via ABC system (n-C14:1, periplasm)
   ATP [cytosol] + H2O [cytosol] + Phosphatidylethanolamine (ditetradec-7-enoyl, n-C14:1) [cytosol] -> ADP [cytosol] + H+ [cytosol] + Phosphate [cytosol] + Phosphatidylethanolamine (ditetradec-7-enoyl, n-C14:1) [periplasm]
   Genes: ABE05977_1 or ABE06470_1 or ABE10328_1

216. Phosphatidylethanolamine transport via ABC system (n-C16:0, periplasm)
   ATP [cytosol] + H2O [cytosol] + Phosphatidylethanolamine (dihexadecanoyl, n-C16:0) [cytosol] -> ADP [cytosol] + H+ [cytosol] + Phosphate [cytosol] + Phosphatidylethanolamine (dihexadecanoyl, n-C16:0) [periplasm]
   Genes: ABE05977_1 or ABE06470_1 or ABE10328_1

217. Phosphatidylethanolamine transport via ABC system (n-C16:1, periplasm)
   ATP [cytosol] + H2O [cytosol] + Phosphatidylethanolamine (dihexadec-9enoyl, n-C16:1) [cytosol] -> ADP [cytosol] + H+ [cytosol] + Phosphate [cytosol] + Phosphatidylethanolamine (dihexadec-9enoyl, n-C16:1) [periplasm]
   Genes: ABE05977_1 or ABE06470_1 or ABE10328_1

218. Phosphatidylethanolamine transport via ABC system (n-C18:0, periplasm)
   ATP [cytosol] + H2O [cytosol] + Phosphatidylethanolamine (dioctadecanoyl, n-C18:0) [cytosol] -> ADP [cytosol] + H+ [cytosol] + Phosphate [cytosol] + Phosphatidylethanolamine (dioctadecanoyl, n-C18:0) [periplasm]
   Genes: ABE05977_1 or ABE06470_1 or ABE10328_1

219. Phosphatidylethanolamine transport via ABC system (n-C18:1, periplasm)
   ATP [cytosol] + H2O [cytosol] + Phosphatidylethanolamine (dioctadec-11-enoyl, n-C18:1) [cytosol] -> ADP [cytosol] + H+ [cytosol] + Phosphate [cytosol] + Phosphatidylethanolamine (dioctadec-11-enoyl, n-C18:1) [periplasm]
   Genes: ABE05977_1 or ABE06470_1 or ABE10328_1

220. Phosphatidylglycerol transport via ABC system (n-C12:0, periplasm)
   ATP [cytosol] + H2O [cytosol] + Phosphatidylglycerol (didodecanoyl, n-C12:0) [cytosol] -> ADP [cytosol] + H+ [cytosol] + Phosphate [cytosol] + Phosphatidylglycerol (didodecanoyl, n-C12:0) [periplasm]
   Genes: ABE05977_1 or ABE06470_1 or ABE10328_1

221. Phosphatidylglycerol transport via ABC system (n-C14:0, periplasm)
   ATP [cytosol] + H2O [cytosol] + Phosphatidylglycerol (ditetradecanoyl, n-C14:0) [cytosol] -> ADP [cytosol] + H+ [cytosol] + Phosphate [cytosol] + Phosphatidylglycerol (ditetradecanoyl, n-C14:0) [periplasm]
   Genes: ABE05977_1 or ABE06470_1 or ABE10328_1

222. Phosphatidylglycerol transport via ABC system (n-C14:1, periplasm)
   ATP [cytosol] + H2O [cytosol] + Phosphatidylglycerol (ditetradec-7-enoyl, n-C14:1) [cytosol] -> ADP [cytosol] + H+ [cytosol] + Phosphate [cytosol] + Phosphatidylglycerol (ditetradec-7-enoyl, n-C14:1) [periplasm]
   Genes: ABE05977_1 or ABE06470_1 or ABE10328_1

223. Phosphatidylglycerol transport via ABC system (n-C16:0, periplasm)
   ATP [cytosol] + H2O [cytosol] + Phosphatidylglycerol (dihexadecanoyl, n-C16:0) [cytosol] -> ADP [cytosol] + H+ [cytosol] + Phosphate [cytosol] + Phosphatidylglycerol (dihexadecanoyl, n-C16:0) [periplasm]
   Genes: ABE05977_1 or ABE06470_1 or ABE10328_1

224. Phosphatidylglycerol transport via ABC system (n-C16:1, periplasm)
   ATP [cytosol] + H2O [cytosol] + Phosphatidylglycerol (dihexadec-9-enoyl, n-C16:1) [cytosol] -> ADP [cytosol] + H+ [cytosol] + Phosphate [cytosol] + Phosphatidylglycerol (dihexadec-9-enoyl, n-C16:1) [periplasm]
   Genes: ABE05977_1 or ABE06470_1 or ABE10328_1

225. Phosphatidylglycerol transport via ABC system (n-C18:0, periplasm)
   ATP [cytosol] + H2O [cytosol] + Phosphatidylglycerol (dioctadecanoyl, n-C18:0) [cytosol] -> ADP [cytosol] + H+ [cytosol] + Phosphate [cytosol] + Phosphatidylglycerol (dioctadecanoyl, n-C18:0) [periplasm]
   Genes: ABE05977_1 or ABE06470_1 or ABE10328_1

226. Phosphatidylglycerol transport via ABC system (n-C18:1, periplasm)
   ATP [cytosol] + H2O [cytosol] + Phosphatidylglycerol (dioctadec-11-enoyl, n-C18:1) [cytosol] -> ADP [cytosol] + H+ [cytosol] + Phosphate [cytosol] + Phosphatidylglycerol (dioctadec-11-enoyl, n-C18:1) [periplasm]
   Genes: ABE05977_1 or ABE06470_1 or ABE10328_1

227. Phosphatidylglycerophosphate transport via ABC system (n-C12:0, periplasm)
   ATP [cytosol] + H2O [cytosol] + Phosphatidylglycerophosphate (didodecanoyl, n-C12:0) [cytosol] -> ADP [cytosol] + H+ [cytosol] + Phosphate [cytosol] + Phosphatidylglycerophosphate (didodecanoyl, n-C12:0) [periplasm]
   Genes: ABE05977_1 or ABE06470_1 or ABE10328_1

228. Phosphatidylglycerophosphate transport via ABC system (n-C14:0, periplasm)
   ATP [cytosol] + H2O [cytosol] + Phosphatidylglycerophosphate (ditetradecanoyl, n-C14:0) [cytosol] -> ADP [cytosol] + H+ [cytosol] + Phosphate [cytosol] + Phosphatidylglycerophosphate (ditetradecanoyl, n-C14:0) [periplasm]
   Genes: ABE05977_1 or ABE06470_1 or ABE10328_1

229. Phosphatidylglycerophosphate transport via ABC system (n-C14:1, periplasm)
   ATP [cytosol] + H2O [cytosol] + Phosphatidylglycerophosphate (ditetradec-7-enoyl, n-C14:1) [cytosol] -> ADP [cytosol] + H+ [cytosol] + Phosphate [cytosol] + Phosphatidylglycerophosphate (ditetradec-7-enoyl, n-C14:1) [periplasm]
   Genes: ABE05977_1 or ABE06470_1 or ABE10328_1

230. Phosphatidylglycerophosphate transport via ABC system (n-C16:0, periplasm)
   ATP [cytosol] + H2O [cytosol] + Phosphatidylglycerophosphate (dihexadecanoyl, n-C16:0) [cytosol] -> ADP [cytosol] + H+ [cytosol] + Phosphate [cytosol] + Phosphatidylglycerophosphate (dihexadecanoyl, n-C16:0) [periplasm]
   Genes: ABE05977_1 or ABE06470_1 or ABE10328_1

231. Phosphatidylglycerophosphate transport via ABC system (n-C16:1, periplasm)
   ATP [cytosol] + H2O [cytosol] + Phosphatidylglycerophosphate (dihexadec-9-enoyl, n-C16:1) [cytosol] -> ADP [cytosol] + H+ [cytosol] + Phosphate [cytosol] + Phosphatidylglycerophosphate (dihexadec-9-enoyl, n-C16:1) [periplasm]
   Genes: ABE05977_1 or ABE06470_1 or ABE10328_1

232. Phosphatidylglycerophosphate transport via ABC system (n-C18:0, periplasm)
   ATP [cytosol] + H2O [cytosol] + Phosphatidylglycerophosphate (dioctadecanoyl, n-C18:0) [cytosol] -> ADP [cytosol] + H+ [cytosol] + Phosphate [cytosol] + Phosphatidylglycerophosphate (dioctadecanoyl, n-C18:0) [periplasm]
   Genes: ABE05977_1 or ABE06470_1 or ABE10328_1

233. Phosphatidylglycerophosphate transport via ABC system (n-C18:1, periplasm)
   ATP [cytosol] + H2O [cytosol] + Phosphatidylglycerophosphate (dioctadec-11-enoyl, n-C18:1) [cytosol] -> ADP [cytosol] + H+ [cytosol] + Phosphate [cytosol] + Phosphatidylglycerophosphate (dioctadec-11-enoyl, n-C18:1) [periplasm]
   Genes: ABE05977_1 or ABE06470_1 or ABE10328_1

234. L-phenylalanine reversible transport via proton symport (periplasm)
   H+ [periplasm] + L-Phenylalanine [periplasm] <-> H+ [cytosol] + L-Phenylalanine [cytosol]
   Genes: ABE05630_1 or ABE06076_1 or ABE07166_1 or ABE09418_1

235. Pantothenate sodium symporter (periplasm)
   Sodium [periplasm] + (R)-Pantothenate [periplasm] -> Sodium [cytosol] + (R)-Pantothenate [cytosol]
   Genes: ABE09144_1

236. Propanal transport via channel (periplasm)
   Propanal [cytosol] <-> Propanal [periplasm]

237. Na+/Propionate symporter (periplasm)
   Sodium [periplasm] + Propionate (n-C3:0) [periplasm] -> Sodium [cytosol] + Propionate (n-C3:0) [cytosol]
   Genes: ABE06563_1

238. 3-phenylpropionate transport via proton symport, reversible (periplasm)
   H+ [periplasm] + Phenylpropanoate [periplasm] <-> H+ [cytosol] + Phenylpropanoate [cytosol]
   Genes: ABE08318_1

239. L-proline transport via ABC system (periplasm)
   ATP [cytosol] + H2O [cytosol] + L-Proline [periplasm] -> ADP [cytosol] + H+ [cytosol] + Phosphate [cytosol] + L-Proline [cytosol]
   Genes: (ABE08493_1 and ABE08494_1 and ABE08495_1) or (ABE09154_1 and ABE09155_1 and ABE09156_1 and ABE09157_1)

240. L-proline reversible transport via proton symport (periplasm)
   H+ [periplasm] + L-Proline [periplasm] <-> H+ [cytosol] + L-Proline [cytosol]
   Genes: ABE05925_1 or ABE10113_1

241. L-Prolinylglycine (Pro-Gly) transport via ABC system (periplasm)
   ATP [cytosol] + H2O [cytosol] + L-Prolinylglycine [periplasm] -> ADP [cytosol] + H+ [cytosol] + Phosphate [cytosol] + L-Prolinylglycine [cytosol]
   Genes: (ABE07045_1 and ABE07047_1 and ABE07049_1 and ABE07923_1 and ABE10079_1) or (ABE09507_1 and ABE09508_1 and ABE09509_1 and ABE09510_1 and ABE09511_1)

242. Na+/Proline-L symporter (periplasm)
   Sodium [periplasm] + L-Proline [periplasm] -> Sodium [cytosol] + L-Proline [cytosol]
   Genes: ABE06563_1

243. Putrescine transport via ABC system (periplasm), EC 3.6.3.31
   ATP [cytosol] + H2O [cytosol] + Putrescine [periplasm] -> ADP [cytosol] + H+ [cytosol] + Phosphate [cytosol] + Putrescine [cytosol]
   Genes: (ABE06343_1 and ABE06344_1 and ABE06345_1 and ABE06346_1) or (ABE06733_1 and ABE06734_1 and ABE06735_1 and ABE06736_1) or (ABE07137_1 and ABE07138_1 and ABE07139_1 and ABE07140_1)

244. Putrescine/ornithine antiporter (periplasm)
   Ornithine [cytosol] + Putrescine [periplasm] <-> Putrescine [cytosol] + Ornithine [periplasm]
   Genes: ABE06187_1

245. Arginine/ornithine antiporter (periplasm)
   Ornithine [cytosol] + L-Arginine [periplasm] <-> L-Arginine [cytosol] + Ornithine [periplasm]
   Genes: ABE07271_1

246. Arginine/agmatine antiport (periplasm)
   Agmatine [cytosol] + L-Arginine [periplasm] <-> L-Arginine [cytosol] + Agmatine [periplasm]
   Genes: ABE10117_1 or ABE10146_1

247. L-arginine transport out via proton antiport (cytoplasm to periplasm)
   L-Arginine [cytosol] + H+ [periplasm] -> H+ [cytosol] + L-Arginine [periplasm]
   Genes: ABE08754_1

248. L-arginine transport via ABC system (periplasm), EC 3.6.3.21
   ATP [cytosol] + H2O [cytosol] + L-Arginine [periplasm] -> ADP [cytosol] + L-Arginine [cytosol] + H+ [cytosol] + Phosphate [cytosol]
   Genes: (ABE08057_1 and ABE08058_1 and ABE08059_1 and ABE08061_1) or (ABE09154_1 and ABE09155_1 and ABE09156_1 and ABE09157_1) or (ABE06349_1 and ABE06350_1 and ABE06351_1 and ABE06352_1 and ABE06353_1)

249. Ornithine transport via ABC system (periplasm), EC 3.6.3.21
   ATP [cytosol] + H2O [cytosol] + Ornithine [periplasm] -> ADP [cytosol] + H+ [cytosol] + Ornithine [cytosol] + Phosphate [cytosol]
   Genes: ABE08057_1 and ABE08058_1 and ABE08059_1 and ABE08061_1

250. Putrescine transport in via proton symport
   H+ [periplasm] + Putrescine [periplasm] -> H+ [cytosol] + Putrescine [cytosol]
   Genes: ABE06187_1 or ABE07754_1

251. Pyridoxamine import
   Pyridoxamine [periplasm] -> Pyridoxamine [cytosol]

252. Pyridoxine import
   Pyridoxine [periplasm] -> Pyridoxine [cytosol]

253. Pyridoxal import
   Pyridoxal [periplasm] -> Pyridoxal [cytosol]

254. D-ribose transport via ABC system (periplasm), EC 3.6.3.17
   ATP [cytosol] + H2O [cytosol] + D-Ribose [periplasm] -> ADP [cytosol] + H+ [cytosol] + Phosphate [cytosol] + D-Ribose [cytosol]
   Genes: ABE09137_1 or (ABE09730_1 and ABE09731_1 and ABE09732_1 and ABE09733_1) or (ABE10236_1 and ABE10237_1 and ABE10238_1 and ABE10239_1)

255. L-rhamnose transport via proton symport (periplasm)
   H+ [periplasm] + L-Rhamnose [periplasm] -> H+ [cytosol] + L-Rhamnose [cytosol]
   Genes: ABE09902_1

256. Salmochelin S4 transport via ABC system periplasm
   ATP [cytosol] + H2O [cytosol] + Salmochelin-S4 [cytosol] -> ADP [cytosol] + H+ [cytosol] + Phosphate [cytosol] + Salmochelin-S4 [periplasm]
   Genes: ABE06605_1

257. D-sorbitol transport via PEP:Pyr PTS (periplasm)
   Phosphoenolpyruvate [cytosol] + D-Sorbitol [periplasm] -> Pyruvate [cytosol] + D-Sorbitol 6-phosphate [cytosol]
   Genes: ABE08209_1 and ABE08210_1 and ABE08516_1 and ABE08517_1 and ABE08518_1

258. L-serine reversible transport via proton symport (periplasm)
   H+ [periplasm] + L-Serine [periplasm] <-> H+ [cytosol] + L-Serine [cytosol]
   Genes: ABE08619_1 or ABE08697_1 or ABE08997_1

259. L-serine via sodium symport (periplasm)
   Sodium [periplasm] + L-Serine [periplasm] -> Sodium [cytosol] + L-Serine [cytosol]
   Genes: ABE08973_1

260. Shikimate transport in via proton symport (periplasm)
   H+ [periplasm] + Shikimate [periplasm] -> H+ [cytosol] + Shikimate [cytosol]
   Genes: ABE07665_1 or ABE09879_1

261. Sucrose transport via PEP:Pyr  (periplasm)
   Phosphoenolpyruvate [cytosol] + Sucrose [periplasm] -> Pyruvate [cytosol] + Sucrose 6-phosphate [cytosol]
   Genes: ABE08209_1 and ABE08210_1 and ABE08211_1 and ABE08221_1

262. Sulfoacetate transport via ABC system (periplasm)
   ATP [cytosol] + H2O [cytosol] + Sulfoacetate [periplasm] -> ADP [cytosol] + H+ [cytosol] + Phosphate [cytosol] + Sulfoacetate [cytosol]
   Genes: ABE06490_1 and ABE06491_1 and ABE06493_1

263. D Tagatose transport via PEPPyr PTS periplasm
   Phosphoenolpyruvate [cytosol] + D-Tagatose [periplasm] -> Pyruvate [cytosol] + D-Tagatose-1-phosphate [cytosol]

264. D-tartrate transport via proton symport (3 H) (periplasm)
   3 H+ [periplasm] + D-tartrate [periplasm] -> 3 H+ [cytosol] + D-tartrate [cytosol]
   Genes: ABE10124_1

265. Taurine transport via ABC system (periplasm), EC 3.6.3.36
   ATP [cytosol] + H2O [cytosol] + Taurine [periplasm] -> ADP [cytosol] + H+ [cytosol] + Phosphate [cytosol] + Taurine [cytosol]
   Genes: ABE05885_1 and ABE05886_1 and ABE05887_1

266. Thiamine transport via ABC system (periplasm)
   ATP [cytosol] + H2O [cytosol] + Thiamin [periplasm] -> ADP [cytosol] + H+ [cytosol] + Phosphate [cytosol] + Thiamin [cytosol]
   Genes: ABE05584_1 and ABE05585_1 and ABE05586_1

267. Thymidine transport in via proton symport (periplasm)
   H+ [periplasm] + Thymidine [periplasm] <-> H+ [cytosol] + Thymidine [cytosol]
   Genes: ABE08191_1 or ABE08198_1 or ABE08803_1

268. Thymine transport out via proton antiport (periplasm)
   Thymine [cytosol] + H+ [periplasm] -> H+ [cytosol] + Thymine [periplasm]

269. Trehalose transport via PEP:Pyr PTS (periplasm), EC 2.7.1.69
   Phosphoenolpyruvate [cytosol] + Trehalose [periplasm] -> Pyruvate [cytosol] + Alpha,alpha'-Trehalose 6-phosphate [cytosol]
   Genes: ABE08209_1 and ABE08210_1 and ABE08211_1 and ABE10248_1

270. L-tryptophan reversible transport via proton symport (periplasm)
   H+ [periplasm] + L-Tryptophan [periplasm] <-> H+ [cytosol] + L-Tryptophan [cytosol]
   Genes: ABE05630_1 or ABE07166_1 or ABE09034_1 or ABE09689_1

271. L-tyrosine reversible transport via proton symport (periplasm)
   H+ [periplasm] + L-Tyrosine [periplasm] <-> H+ [cytosol] + L-Tyrosine [cytosol]
   Genes: ABE05630_1 or ABE06076_1 or ABE07166_1 or ABE07584_1 or ABE09418_1

272. UHBZ1t LPAREN pp RPAREN
   H+ [periplasm] + 4-Hydroxybenzoate [periplasm] <-> 4-Hydroxybenzoate [cytosol] + H+ [cytosol]
   Genes: ABE07261_1

273. Uracil transport in via proton symport (periplasm)
   H+ [periplasm] + Uracil [periplasm] -> H+ [cytosol] + Uracil [cytosol]
   Genes: ABE08273_1

274. Urea transport via facilitate diffusion (periplasm)
   Urea [periplasm] <-> Urea [cytosol]
   Genes: ABE09923_1

275. Uridine transport in via proton symport (periplasm)
   H+ [periplasm] + Uridine [periplasm] <-> H+ [cytosol] + Uridine [cytosol]
   Genes: ABE08191_1 or ABE08198_1 or ABE08803_1

276. L-valine transport via ABC system (periplasm)
   ATP [cytosol] + H2O [cytosol] + L-Valine [periplasm] -> ADP [cytosol] + H+ [cytosol] + Phosphate [cytosol] + L-Valine [cytosol]
   Genes: (ABE09154_1 and ABE09155_1 and ABE09156_1 and ABE09157_1) or (ABE09390_1 and ABE09391_1 and ABE09392_1 and ABE09393_1 and ABE09398_1)

277. L-valine reversible transport via proton symport (periplasm)
   H+ [periplasm] + L-Valine [periplasm] <-> H+ [cytosol] + L-Valine [cytosol]
   Genes: ABE05924_1 or (ABE08498_1 and ABE08499_1)

278. Xanthine transport in via proton symport (periplasm)
   H+ [periplasm] + Xanthine [periplasm] -> H+ [cytosol] + Xanthine [cytosol]
   Genes: ABE08715_1 or ABE09627_1

279. Xanthosine transport via proton symport (periplasm)
   H+ [periplasm] + Xanthosine [periplasm] <-> H+ [cytosol] + Xanthosine [cytosol]
   Genes: ABE08198_1

280. D-xylose transport via ABC system (periplasm)
   ATP [cytosol] + H2O [cytosol] + D-Xylose [periplasm] -> ADP [cytosol] + H+ [cytosol] + Phosphate [cytosol] + D-Xylose [cytosol]
   Genes: ABE09535_1 and ABE09536_1 and ABE09537_1

281. D-xylose transport in via proton symport (periplasm)
   H+ [periplasm] + D-Xylose [periplasm] -> H+ [cytosol] + D-Xylose [cytosol]
   Genes: ABE07441_1 or ABE09878_1

282. L-xylulose transport in via proton symport (periplasm)
   H+ [periplasm] + L-Xylulose [periplasm] -> H+ [cytosol] + L-Xylulose [cytosol]
   Genes: ABE09548_1 and ABE09549_1 and ABE09551_1

283. L-arabinose transport via ABC system (periplasm), EC 3.6.3.17
   ATP [cytosol] + H2O [cytosol] + L-Arabinose [periplasm] -> ADP [cytosol] + L-Arabinose [cytosol] + H+ [cytosol] + Phosphate [cytosol]
   Genes: ABE07575_1 and ABE07576_1 and ABE07577_1

284. L-arabinose transport via proton symport (periplasm)
   L-Arabinose [periplasm] + H+ [periplasm] <-> L-Arabinose [cytosol] + H+ [cytosol]
   Genes: ABE07447_1

285. L-arabinose transport via proton antiport (periplasm)
   L-Arabinose [cytosol] + H+ [periplasm] -> H+ [cytosol] + L-Arabinose [periplasm]
   Genes: ABE07225_1 or ABE07326_1

286. Lysine/Cadaverine antiporter (periplasm)
   1,5-Diaminopentane [cytosol] + H+ [periplasm] + L-Lysine [periplasm] -> H+ [cytosol] + L-Lysine [cytosol] + 1,5-Diaminopentane [periplasm]
   Genes: ABE10137_1 or ABE10146_1

287. L-lysine transport out via proton antiport (cytoplasm to periplasm)
   L-Lysine [cytosol] + H+ [periplasm] -> H+ [cytosol] + L-Lysine [periplasm]
   Genes: ABE07472_1 or ABE08754_1

288. L-lysine transport via ABC system (periplasm), EC 3.6.3.21
   ATP [cytosol] + H2O [cytosol] + L-Lysine [periplasm] -> ADP [cytosol] + H+ [cytosol] + L-Lysine [cytosol] + Phosphate [cytosol]
   Genes: ABE08057_1 and ABE08058_1 and ABE08059_1 and ABE08061_1

289. L-lysine transport in via proton symport (periplasm)
   H+ [periplasm] + L-Lysine [periplasm] -> H+ [cytosol] + L-Lysine [cytosol]
   Genes: ABE07898_1

290. D-carnitine transport via ABC system (periplasm)
   ATP [cytosol] + H2O [cytosol] + D-Carnitine [periplasm] -> ADP [cytosol] + D-Carnitine [cytosol] + H+ [cytosol] + Phosphate [cytosol]
   Genes: ABE08493_1 and ABE08494_1 and ABE08495_1

291. D-carnitine outward transport (H+ antiport)
   D-Carnitine [periplasm] + H+ [periplasm] <-> D-Carnitine [cytosol] + H+ [cytosol]
   Genes: ABE10113_1

292. L-carnitine/D-carnitine antiporter (periplasm)
   D-Carnitine [cytosol] + L-Carnitine [periplasm] -> L-Carnitine [cytosol] + D-Carnitine [periplasm]
   Genes: ABE05556_1

293. L-cysteine export via ABC system (cytoplasm to periplasm), EC 3.6.3.21
   ATP [cytosol] + L-Cysteine [cytosol] + H2O [cytosol] -> ADP [cytosol] + H+ [cytosol] + Phosphate [cytosol] + L-Cysteine [periplasm]
   Genes: ABE06386_1 and ABE06387_1

294. L-cysteine uptake via ABC system (periplasm), EC 3.6.3.21
   ATP [cytosol] + H2O [cytosol] + L-Cysteine [periplasm] -> ADP [cytosol] + L-Cysteine [cytosol] + H+ [cytosol] + Phosphate [cytosol]
   Genes: ABE07591_1 and ABE07592_1 and ABE07594_1

295. L-cysteine export via facilitated transport
   L-Cysteine [cytosol] -> L-Cysteine [periplasm]
   Genes: ABE07236_1 or ABE07633_1 or ABE08360_1

296. D-arabinose transport via ABC system (periplasm)
   ATP [cytosol] + H2O [cytosol] + D Arabinose [periplasm] -> ADP [cytosol] + H+ [cytosol] + Phosphate [cytosol] + D Arabinose [cytosol]
   Genes: (ABE07575_1 and ABE07576_1 and ABE07577_1) or (ABE07575_1 and ABE07577_1 and ABE09342_1)

297. D-arabinose transport via proton antiport (periplasm)
   H+ [periplasm] + D Arabinose [cytosol] -> H+ [cytosol] + D Arabinose [periplasm]
   Genes: ABE05599_1 or ABE07225_1 or ABE07326_1

298. D-arabinose transport via proton symport (periplasm)
   H+ [periplasm] + D Arabinose [periplasm] -> H+ [cytosol] + D Arabinose [cytosol]
   Genes: ABE07447_1 or ABE10269_1

299. Formate transport via proton symport (uptake only, periplasm)
   Formate [periplasm] + H+ [periplasm] -> Formate [cytosol] + H+ [cytosol]
   Genes: ABE06460_1

300. Formate transport via diffusion (cytoplasm to periplasm)
   Formate [cytosol] -> Formate [periplasm]
   Genes: ABE06460_1

301. Oxalate:Formate antiporter (periplasm)
   Formate [cytosol] + Oxalate [periplasm] <-> Oxalate [cytosol] + Formate [periplasm]
   Genes: ABE09515_1

302. Glutathione export via ABC system (cytoplasm to periplasm)
   ATP [cytosol] + Reduced glutathione [cytosol] + H2O [cytosol] -> ADP [cytosol] + H+ [cytosol] + Phosphate [cytosol] + Reduced glutathione [periplasm]
   Genes: ABE05978_1 or (ABE06386_1 and ABE06387_1)

303. Reduced glutathione via ABC system (periplasm)
   ATP [cytosol] + H2O [cytosol] + Reduced glutathione [periplasm] -> ADP [cytosol] + Reduced glutathione [cytosol] + H+ [cytosol] + Phosphate [cytosol]
   Genes: ABE06318_1 and ABE06319_1 and ABE06320_1 and ABE06321_1

304. Indole transport via proton symport, irreversible (periplasm)
   H+ [cytosol] + Indole [cytosol] -> H+ [periplasm] + Indole [periplasm]
   Genes: ABE05991_1 or ABE09474_1 or (ABE07042_1 and ABE09474_1) or (ABE09151_1 and ABE09152_1) or (ABE08916_1 and ABE09151_1 and ABE09152_1) or (ABE08916_1 and ABE09151_1 and ABE09475_1)

305. Indole transport via proton symport, reversible (periplasm)
   H+ [periplasm] + Indole [periplasm] <-> H+ [cytosol] + Indole [cytosol]
   Genes: ABE09034_1

306. Lactose transport via proton aniport (periplasm)
   Lactose [cytosol] + H+ [periplasm] -> H+ [cytosol] + Lactose [periplasm]
   Genes: ABE07225_1 or ABE07326_1 or ABE07914_1

307. Lactose transport via proton symport (periplasm)
   H+ [periplasm] + Lactose [periplasm] <-> H+ [cytosol] + Lactose [cytosol]
   Genes: ABE05871_1

308. Spermidine transport via ABC system (periplasm), EC 3.6.3.31
   ATP [cytosol] + H2O [cytosol] + Spermidine [periplasm] -> ADP [cytosol] + H+ [cytosol] + Phosphate [cytosol] + Spermidine [cytosol]
   Genes: (ABE06733_1 and ABE06734_1 and ABE06735_1 and ABE06736_1) or (ABE07137_1 and ABE07138_1 and ABE07139_1 and ABE07140_1)

309. Spermidine transport out via proton antiport (periplasm)
   Spermidine [cytosol] + H+ [periplasm] -> H+ [cytosol] + Spermidine [periplasm]
   Genes: ABE07265_1 and ABE07266_1

310. L-threonine transport via ABC system (periplasm)
   ATP [cytosol] + H2O [cytosol] + L-Threonine [periplasm] -> ADP [cytosol] + H+ [cytosol] + Phosphate [cytosol] + L-Threonine [cytosol]
   Genes: ABE09390_1 and ABE09391_1 and ABE09392_1 and ABE09393_1 and ABE09398_1

311. L-threonine efflux transport via proton antiport (periplasm)
   L-Threonine [cytosol] + H+ [periplasm] -> H+ [cytosol] + L-Threonine [periplasm]
   Genes: ABE05862_1 or ABE06303_1 or ABE09804_1

312. L-threonine reversible transport via proton symport (periplasm)
   H+ [periplasm] + L-Threonine [periplasm] <-> H+ [cytosol] + L-Threonine [cytosol]
   Genes: ABE08997_1

313. L-threonine  via sodium symport (periplasm)
   Sodium [periplasm] + L-Threonine [periplasm] -> Sodium [cytosol] + L-Threonine [cytosol]
   Genes: ABE08973_1